# DNA replication - Bacillus subtilis PY79
KEGG pathway bsp03030
Organism: Bacillus subtilis PY79 (Prokaryotes > Bacteria > Bacilli > Bacillus)
Derived from the reference map by orthology, which does not show that the pathway is active here.
Only part of this genome's gene assignments is listed here.
Class: Genetic Information Processing > Replication and repair

## Genes
U712_03350: DNA ligase [K01972; EC 6.5.1.2]
U712_20490: Replicative DNA helicase [K02314; EC 5.6.2.3]
U712_12325: DNA primase [K02316; EC 2.7.7.101]
U712_14395: DNA polymerase I [K02335; EC 2.7.7.7]
U712_14480: DNA polymerase III subunit alpha [K02337; EC 2.7.7.7]
U712_00010: DNA polymerase III subunit beta [K02338; EC 2.7.7.7]
U712_12505: Uncharacterized protein yqeN [K02340; EC 2.7.7.7]
U712_00160: DNA polymerase III subunit delta' [K02341; EC 2.7.7.7]
U712_00100: DNA polymerase III subunit gamma/tau [K02343; EC 2.7.7.7]
U712_10620: Uncharacterized protein ypeP [K03469; EC 3.1.26.4]
U712_10630: 14.7 kDa ribonuclease H-like protein [K03469; EC 3.1.26.4]
U712_08440: Ribonuclease HII [K03470; EC 3.1.26.4]
U712_14150: Ribonuclease HIII [K03471; EC 3.1.26.4]
U712_08705: DNA polymerase III polC-type [K03763; EC 2.7.7.7]
